One subsystem of bg11-EX_photon_e:127.48-control_30Context_Model (extrevaro/e-merlin), a genome-scale metabolic model of an organism or community that the file does not name: 6 reactions and 7 genes.
The model file names no subsystems; reactions are grouped by the subsystem or pathway that their identifiers have in BiGG, VMH, KEGG or MetaCyc, so a group may be only a fragment of its pathway.

1. Fumarase, EC 4.2.1.2
   H2O + Fumarate ⇌ L-Malate  (cytosol)
   Genes: SGL_RS13465

2. Malate dehydrogenase, EC 1.1.1.299, 1.1.1.37
   NAD+ + L-Malate ⇌ H+ + NADH + Oxaloacetate  (cytosol)
   Genes: SGL_RS14885

3. Citrate synthase, EC 2.3.3.1, 2.3.3.16, 2.3.3.3
   H2O + Acetyl-CoA + Oxaloacetate → H+ + CoA + Citrate  (cytosol)
   Genes: SGL_RS13790

4. Aconitate hydratase, EC 4.2.1.3
   Citrate ⇌ Isocitrate  (cytosol)
   Genes: SGL_RS17360

5. Isocitrate dehydrogenase (NADP), EC 1.1.1.42
   NADP+ + Isocitrate → NADPH + CO2 + 2-Oxoglutarate  (cytosol)
   Genes: SGL_RS03210

6. Succinyl-CoA synthetase (ADP-forming), EC 6.2.1.5
   ATP C10H12N5O13P3 + CoA + Succinate ⇌ ADP C10H12N5O10P2 + Phosphate + Succinyl-CoA  (cytosol)
   Genes: SGL_RS03770 and SGL_RS11225

Genes: SGL_RS17360, SGL_RS13790, SGL_RS13465, SGL_RS03210, SGL_RS14885, SGL_RS03770, SGL_RS11225

Subsystem: Citric Acid Cycle